EMBL GEMs Methylomonas koyamae JCM 16701: Transport
Organism: Methylomonas koyamae JCM 16701
39 reactions and 12 genes.
The model file names no subsystems; reactions are grouped by the subsystem or pathway that their identifiers have in BiGG, VMH, KEGG or MetaCyc, so a group may be only a fragment of its pathway.

1. 3  CMP transport in via proton symport (3CMPt6)
   3'-cmp [extracellular space] + H+ [extracellular space] <-> H+ [cytosol] + 3'-cmp [cytosol]

2. 5 Methylthio D ribose transport inout via proton symport (5MTRt2)
   5-Methylthio-D-ribose [extracellular space] + H+ [extracellular space] <-> 5-Methylthio-D-ribose [cytosol] + H+ [cytosol]

3. 6 Phospho D gluconate transport inout via proton symport (6PGCt6)
   H+ [extracellular space] + 6-Phospho-D-gluconate [extracellular space] <-> 6-Phospho-D-gluconate [cytosol] + H+ [cytosol]

4. Adenosine transport in via proton symport (ADNt2)
   Adenosine [extracellular space] + H+ [extracellular space] -> Adenosine [cytosol] + H+ [cytosol]

5. L-arabinose transport via proton symport (ARBt2r)
   L-Arabinose [extracellular space] + H+ [extracellular space] <-> L-Arabinose [cytosol] + H+ [cytosol]
   Genes: WP_054760968.1

6. L aspartate reversible transport via proton symport (ASPt2r)
   L-Aspartate [extracellular space] + H+ [extracellular space] <-> L-Aspartate [cytosol] + H+ [cytosol]
   Genes: WP_054759176.1

7. Calcium efflux  via ABC system (CA2abc1), EC 3.6.3, 3.6.3.8
   ATP [cytosol] + Calcium [cytosol] + H2O [cytosol] -> ADP [cytosol] + H+ [cytosol] + Phosphate [cytosol] + Calcium [extracellular space]
   Genes: WP_054758281.1

8. Oligo-cellulose (6) transport via ABC system (CEL6abc)
   ATP [cytosol] + H2O [cytosol] + Cellulose (n=6 repeating units) [extracellular space] -> ADP [cytosol] + H+ [cytosol] + Phosphate [cytosol] + Cellulose (n=6 repeating units) [cytosol]

9. Citrulline reversible transport via proton symport (CITRt2r)
   H+ [extracellular space] + L-Citrulline [extracellular space] <-> L-Citrulline [cytosol] + H+ [cytosol]

10. COAt
   CoA [extracellular space] <-> CoA [cytosol]

11. Cobalt (Co+2) transport via diffusion (extracellular to cytoplasm) (COBALTt5)
   Co2+ [cytosol] <-> Co2+ [extracellular space]
   Genes: WP_054762799.1

12. Copper export via ATPase (Cut1), EC 3.6.3.4
   ATP [cytosol] + Cu2+ [cytosol] + H2O [cytosol] -> ADP [cytosol] + H+ [cytosol] + Phosphate [cytosol] + Cu2+ [extracellular space]
   Genes: WP_054758240.1 or WP_054761262.1

13. Dodecanoate transport via proton symport (DDCAt2pp)
   Dodecanoate (n-C12:0) [periplasm] + H+ [periplasm] -> Dodecanoate (n-C12:0) [cytosol] + H+ [cytosol]

14. Iron (II) transport via ABC system (FE2abc)
   ATP [cytosol] + H2O [cytosol] + Fe2+ [extracellular space] -> ADP [cytosol] + Fe2+ [cytosol] + H+ [cytosol] + Phosphate [cytosol]
   Genes: WP_054760880.1

15. Formate transport in via proton symport (FORt2)
   Formate [extracellular space] + H+ [extracellular space] -> Formate [cytosol] + H+ [cytosol]
   Genes: WP_054763668.1

16. L-glutamine transport via ABC system (GLNabc), EC 3.6.3.21
   ATP [cytosol] + H2O [cytosol] + L-Glutamine [extracellular space] -> ADP [cytosol] + L-Glutamine [cytosol] + H+ [cytosol] + Phosphate [cytosol]

17. Glucan transport via ATP transporter (GLUCAN2abc)
   ATP [cytosol] + H2O [cytosol] + Beta-1,3/1,4-glucan (Barley, n=6, Glc beta1->3,4 Glc) [extracellular space] -> ADP [cytosol] + H+ [cytosol] + Phosphate [cytosol] + Beta-1,3/1,4-glucan (Barley, n=6, Glc beta1->3,4 Glc) [cytosol]

18. Glucan transport via ATP transporter (GLUCANabc)
   ATP [cytosol] + H2O [cytosol] + Beta-1,3/1,4-glucan (Barley, n=4, Glc beta1->3,4 Glc) [extracellular space] -> ADP [cytosol] + H+ [cytosol] + Phosphate [cytosol] + Beta-1,3/1,4-glucan (Barley, n=4, Glc beta1->3,4 Glc) [cytosol]

19. L glutamate transport via proton symport  reversible (GLUt2r)
   L-Glutamate [extracellular space] + H+ [extracellular space] <-> L-Glutamate [cytosol] + H+ [cytosol]
   Genes: WP_054759176.1

20. Na+/glutamate symport (GLUt4)
   L-Glutamate [extracellular space] + Sodium [extracellular space] -> L-Glutamate [cytosol] + Sodium [cytosol]
   Genes: WP_054759176.1

21. Glycerol-3-phosphate : phosphate antiporter (GLYC3Pt6)
   Phosphate [cytosol] + Glycerol 3-phosphate [extracellular space] -> Glycerol 3-phosphate [cytosol] + Phosphate [extracellular space]

22. H2CO3TP
   Carbonic acid [extracellular space] <-> Carbonic acid [cytosol]

23. Hexadecanoate transport via proton symport (HDCAt2pp)
   H+ [periplasm] + Hexadecanoate (n-C16:0) [periplasm] -> H+ [cytosol] + Hexadecanoate (n-C16:0) [cytosol]
   Genes: WP_054759674.1

24. Ydroxyphenylacetate transport in via proton symporter (HPACt2r)
   H+ [extracellular space] + 4-Hydroxyphenylacetate [extracellular space] <-> H+ [cytosol] + 4-Hydroxyphenylacetate [cytosol]

25. Potassium transport via uniport (facilitated diffusion) (Kt1)
   Potassium [extracellular space] -> Potassium [cytosol]
   Genes: WP_054759416.1

26. L-leucine transport in via sodium symport (LEUt4rpp)
   L-Leucine [periplasm] + Sodium [periplasm] <-> L-Leucine [cytosol] + Sodium [cytosol]

27. Laminoribiose transport via ABC-transporter (LMN2abc)
   ATP [cytosol] + H2O [cytosol] + Laminaribiose [extracellular space] -> ADP [cytosol] + H+ [cytosol] + Phosphate [cytosol] + Laminaribiose [cytosol]

28. Malate transport via diffusion (periplasm to cytosol) (MALtpp)
   H+ [periplasm] + L-Malate [periplasm] <-> H+ [cytosol] + L-Malate [cytosol]

29. Magnesium transport in/out via permease (no H+) (MGt5)
   Magnesium [extracellular space] -> Magnesium [cytosol]
   Genes: WP_054761380.1 or WP_054762799.1

30. Nickel transport via ABC system (NIabc), EC 3.6.3.24
   ATP [cytosol] + H2O [cytosol] + Nickel [extracellular space] -> ADP [cytosol] + H+ [cytosol] + Nickel [cytosol] + Phosphate [cytosol]

31. Nitrate transport in via proton symport (NO3t2)
   H+ [extracellular space] + Nitrate [extracellular space] -> H+ [cytosol] + Nitrate [cytosol]

32. Octadecanoate transport via proton symport (OCDCAt2pp)
   H+ [periplasm] + Octadecanoate (n-C18:0) [periplasm] -> H+ [cytosol] + Octadecanoate (n-C18:0) [cytosol]
   Genes: WP_054763001.1

33. Octadecenoate transport via proton symport (OCDCEAt2pp)
   H+ [periplasm] + Octadecenoate (n-C18:1) [periplasm] -> H+ [cytosol] + Octadecenoate (n-C18:1) [cytosol]
   Genes: WP_054763001.1

34. Pdima translocase (PDIMAT)
   Phthiocerol dimycocerosate A (Mtb) [cytosol] -> Phthiocerol dimycocerosate A (Mtb) [extracellular space]

35. L phenylalanine reversible transport via proton symport (PHEt2r)
   H+ [extracellular space] + L-Phenylalanine [extracellular space] <-> H+ [cytosol] + L-Phenylalanine [cytosol]

36. Sulfur diffusion (St)
   Sulfur [extracellular space] <-> Sulfur [cytosol]
   Genes: none (spontaneous)

37. Tetradecanoate transport via proton symport (TTDCAt2pp)
   H+ [periplasm] + Tetradecanoate (n-C14:0) [periplasm] -> H+ [cytosol] + Tetradecanoate (n-C14:0) [cytosol]

38. Urate permease (URATEt_1)
   H+ [extracellular space] + Urate [extracellular space] <-> H+ [cytosol] + Urate [cytosol]

39. Zinc transport via ABC system (ZNabc), EC 3.6.3.5
   ATP [cytosol] + H2O [cytosol] + Zinc [extracellular space] -> ADP [cytosol] + H+ [cytosol] + Phosphate [cytosol] + Zinc [cytosol]